KBase model GCF_000757785.1: D-Glutamine and D-glutamate metabolism
Organism: Pluralibacter gergoviae
3 reactions and 3 genes.
The model file names no subsystems; reactions are grouped by the subsystem or pathway that their identifiers have in BiGG, VMH, KEGG or MetaCyc, so a group may be only a fragment of its pathway.

- ATP + L-Alanine + UDP-MurNAc → ADP + Phosphate + H+ + UDP-N-acetylmuramoyl-L-alanine in the cytosol. UDP-N-acetylmuramate:L-alanine ligase (ADP-forming) (EC 6.3.2.8), encoded by LG71_RS24090. KEGG R03193.
- ATP + D-Glutamate + UDP-N-acetylmuramoyl-L-alanine → ADP + Phosphate + H+ + UDP-N-acetylmuramoyl-L-alanyl-D-glutamate in the cytosol. UDP-N-acetylmuramoyl-L-alanine:D-glutamate ligase(ADP-forming) (EC 6.3.2.9), encoded by LG71_RS24105. KEGG R02783.
- L-Glutamate ⇌ D-Glutamate in the cytosol. glutamate racemase (EC 5.1.1.3), encoded by LG71_RS04710. KEGG R00260.